E_rectale_ATCC33656 (cumbof/muODE): Exchange and demand reactions
Organism: an organism or community that the file does not name
151 reactions.

Boundary reactions, extracellular space, both ways: H2O; Phosphate; D-Glucose; Mn2+; Zn2+; Sulfate; Co2+; Ni2+; fe3; H+; Na+; NH3; Ca2+; Cu2+; Fe2+; K+; Cl-; L-Serine; Acetate; H2S; Mg; Thiamin.
Boundary reactions, extracellular space, leaves the system: Taurocholate; Taurine; Cholate; Glycochenodeoxycholate; Glycine; Chenodiol; Taurochenodeoxycholate; Glycocholate; L-Glutamate; Heme; L-Lysine; L-Aspartate; L-Arginine; L-Glutamine; Ornithine; Glycerol-3-phosphate; D-Ribose; Galactose; Putrescine; L-Histidine; Xylose; L-Valine; L-Threonine; Maltose; L-Arabinose; Spermidine; H2S2O3; Uracil; Cytidine; Guanosine; L-Malate; L-Alanine; L-Proline; BIOT; L-Cysteine; Inosine; Adenosine; Pyruvate; N-Acetyl-D-glucosamine; L-Asparagine; Cd2+; CELB; D-Fructose; Fumarate; GLUM; L-Inositol; LACT; Amylotriose; Melibiose; L-Methionine; Molybdate; Puromycin; L-Rhamnose; Succinate; Xanthosine; L-Fucose; Carnitine; gamma-butyrobetaine; D-Galactonate; Hg2+; Maltotetraose; Pb; D-Arabinose; Maltoheptaose; TRHL; Maltodextrin; Itaconate; GABA; D-Mannose; D-Mannitol; Stachyose; Clavulanate; (2,1-beta-D-fructan); Deoxycholate; beta-Lactose; Lacto-N-biose; Folate; Maltotridecaose-e0; Maltooctaose-e0; Maltohexaose-e0; Maltoundecaose-e0; starch (n=27, 3xalpha1-6, 23xalpha1-4)-e0; starch (n=19, 3xalpha1-6, 15xalpha1-4)-e0; Cellulose-e0; Xylan-b-1-4-e0; Glycogen; CO2; O2; 5-Methylthio-D-ribose; Propionate; Urea; (R)-1,2-Propanediol; 1,2-Propanediol; Acetaldehyde; HCN; DMSO; Methyl sulfide; Ethanol; Formaldehyde; D-Glyceraldehyde; H2O2; H2; indol; Nitrous oxide; NO; Propanal; (CH3)3NO; MTTL; Methane; CO; Methanol; N2; hn; n-Butanol; Acetone; 1,3-Propanediol; Skatole; Butyrate; L-Tryptophan; GTP; PAN; Decanoate; Hexanoate; ddca; octanoate; Xylan-b-1-4-e0; 6-deoxy-6-sulfo-D-glucopyranose.
Boundary reactions, cytosol, leaves the system: p-Cresol; Biomass.